Biosynthesis of amino acids - Aureimonas sp. OT7
KEGG pathway aala01230
Organism: Aureimonas sp. OT7 (Prokaryotes > Bacteria > Alphaproteobacteria > Aureimonas)
Derived from the reference map by orthology, which does not show that the pathway is active here.
Class: Pathway map

## Valine/isoleucine biosynthesis, pyruvate => valine / 2-oxobutanoate => isoleucine (module M00019, complete in this genome)
1. Pyruvate => (S)-2-Acetolactate. (S)-2-Acetolactate + CO2 <=> 2 Pyruvate (R00226, EC 2.2.1.6). Catalysed by acetolactate synthase I/II/III large subunit: IGS74_01445, IGS74_09070, IGS74_16880; acetolactate synthase I/III small subunit: ilvN (IGS74_16875).
2. (S)-2-Acetolactate <=> 3-Hydroxy-3-methyl-2-oxobutanoic acid (R05071, EC 1.1.1.86). Catalysed by ketol-acid reductoisomerase: ilvC (IGS74_16850).
3. 3-Hydroxy-3-methyl-2-oxobutanoic acid => (R)-2,3-Dihydroxy-3-methylbutanoate. (R)-2,3-Dihydroxy-3-methylbutanoate + NADP+ <=> 3-Hydroxy-3-methyl-2-oxobutanoic acid + NADPH + H+ (R04440, EC 1.1.1.86). Catalysed by ketol-acid reductoisomerase: ilvC.
Alternative to steps 2-3: (S)-2-Acetolactate => (R)-2,3-Dihydroxy-3-methylbutanoate. (R)-2,3-Dihydroxy-3-methylbutanoate + NADP+ <=> (S)-2-Acetolactate + NADPH + H+ (R04439, EC 1.1.1.86). Catalysed by ketol-acid reductoisomerase: ilvC.
4. (R)-2,3-Dihydroxy-3-methylbutanoate => 3-Methyl-2-oxobutanoic acid. (R)-2,3-Dihydroxy-3-methylbutanoate <=> 3-Methyl-2-oxobutanoic acid + H2O (R04441, EC 4.2.1.9). Catalysed by dihydroxy-acid dehydratase: ilvD (IGS74_14350).
5. 3-Methyl-2-oxobutanoic acid <=> L-Valine. L-Valine + 2-Oxoglutarate <=> 3-Methyl-2-oxobutanoic acid + L-Glutamate (R01214, EC 2.6.1.42). Catalysed by branched-chain amino acid aminotransferase: IGS74_06240, IGS74_07480.
6. New starting compound: 2-Oxobutanoate => (S)-2-Aceto-2-hydroxybutanoate. Pyruvate + 2-Oxobutanoate <=> (S)-2-Aceto-2-hydroxybutanoate + CO2 (R08648, EC 2.2.1.6). Catalysed by acetolactate synthase I/II/III large subunit: IGS74_01445, IGS74_09070, IGS74_16880; acetolactate synthase I/III small subunit: ilvN.
7. (S)-2-Aceto-2-hydroxybutanoate <=> (R)-3-Hydroxy-3-methyl-2-oxopentanoate (R05069, EC 1.1.1.86). Catalysed by ketol-acid reductoisomerase: ilvC.
8. (R)-3-Hydroxy-3-methyl-2-oxopentanoate => (R)-2,3-Dihydroxy-3-methylpentanoate. (R)-2,3-Dihydroxy-3-methylpentanoate + NADP+ <=> (R)-3-Hydroxy-3-methyl-2-oxopentanoate + NADPH + H+ (R05068, EC 1.1.1.86). Catalysed by ketol-acid reductoisomerase: ilvC.
9. (R)-2,3-Dihydroxy-3-methylpentanoate => (S)-3-Methyl-2-oxopentanoic acid. (R)-2,3-Dihydroxy-3-methylpentanoate <=> (S)-3-Methyl-2-oxopentanoic acid + H2O (R05070, EC 4.2.1.9). Catalysed by dihydroxy-acid dehydratase: ilvD.
10. (S)-3-Methyl-2-oxopentanoic acid <=> L-Isoleucine. L-Isoleucine + 2-Oxoglutarate <=> (S)-3-Methyl-2-oxopentanoic acid + L-Glutamate (R02199, EC 2.6.1.42). Catalysed by branched-chain amino acid aminotransferase: IGS74_06240, IGS74_07480.

## Lysine biosynthesis, succinyl-DAP pathway, aspartate => lysine (module M00016, complete in this genome)
1. L-Aspartate => 4-Phospho-L-aspartate. ATP + L-Aspartate <=> ADP + 4-Phospho-L-aspartate (R00480, EC 2.7.2.4). Catalysed by aspartate kinase: IGS74_18330.
2. 4-Phospho-L-aspartate => L-Aspartate 4-semialdehyde. L-Aspartate 4-semialdehyde + Orthophosphate + NADP+ <=> 4-Phospho-L-aspartate + NADPH + H+ (R02291, EC 1.2.1.11). Catalysed by aspartate-semialdehyde dehydrogenase: IGS74_02285.
3. L-Aspartate 4-semialdehyde => (2S,4S)-4-Hydroxy-2,3,4,5-tetrahydrodipicolinate. L-Aspartate 4-semialdehyde + Pyruvate <=> (2S,4S)-4-Hydroxy-2,3,4,5-tetrahydrodipicolinate + H2O (R10147, EC 4.3.3.7). Catalysed by 4-hydroxy-tetrahydrodipicolinate synthase: IGS74_08725, IGS74_11190, IGS74_15600.
4. (2S,4S)-4-Hydroxy-2,3,4,5-tetrahydrodipicolinate => 2,3,4,5-Tetrahydrodipicolinate. 2,3,4,5-Tetrahydrodipicolinate + NAD+ + H2O <=> (2S,4S)-4-Hydroxy-2,3,4,5-tetrahydrodipicolinate + NADH + H+ (R04198, EC 1.17.1.8). Catalysed by 4-hydroxy-tetrahydrodipicolinate reductase: IGS74_19610. Alternatively: 2,3,4,5-Tetrahydrodipicolinate + NADP+ + H2O <=> (2S,4S)-4-Hydroxy-2,3,4,5-tetrahydrodipicolinate + NADPH + H+ (R04199, EC 1.17.1.8). Catalysed by 4-hydroxy-tetrahydrodipicolinate reductase: IGS74_19610.
5. 2,3,4,5-Tetrahydrodipicolinate => N-Succinyl-2-L-amino-6-oxoheptanedioate. Succinyl-CoA + 2,3,4,5-Tetrahydrodipicolinate + H2O <=> CoA + N-Succinyl-2-L-amino-6-oxoheptanedioate (R04365, EC 2.3.1.117). Catalysed by 2,3,4,5-tetrahydropyridine-2,6-dicarboxylate N-succinyltransferase: dapD (IGS74_07835).
6. N-Succinyl-2-L-amino-6-oxoheptanedioate => N-Succinyl-LL-2,6-diaminoheptanedioate. N-Succinyl-LL-2,6-diaminoheptanedioate + 2-Oxoglutarate <=> N-Succinyl-2-L-amino-6-oxoheptanedioate + L-Glutamate (R04475, EC 2.6.1.17). Catalysed by acetylornithine/N-succinyldiaminopimelate aminotransferase: IGS74_08115.
7. N-Succinyl-LL-2,6-diaminoheptanedioate => LL-2,6-Diaminoheptanedioate. N-Succinyl-LL-2,6-diaminoheptanedioate + H2O <=> Succinate + LL-2,6-Diaminoheptanedioate (R02734, EC 3.5.1.18). Catalysed by succinyl-diaminopimelate desuccinylase: dapE (IGS74_07790), IGS74_14190.
8. LL-2,6-Diaminoheptanedioate <=> meso-2,6-Diaminoheptanedioate (R02735, EC 5.1.1.7). Catalysed by diaminopimelate epimerase: IGS74_04800.
9. meso-2,6-Diaminoheptanedioate => L-Lysine. meso-2,6-Diaminoheptanedioate <=> L-Lysine + CO2 (R00451, EC 4.1.1.20). Catalysed by diaminopimelate decarboxylase: lysA (IGS74_05555).

## Histidine biosynthesis, PRPP => histidine (module M00026, complete in this genome)
1. 5-Phospho-alpha-D-ribose 1-diphosphate => 1-(5-Phospho-D-ribosyl)-ATP. 1-(5-Phospho-D-ribosyl)-ATP + Diphosphate <=> ATP + 5-Phospho-alpha-D-ribose 1-diphosphate (R01071, EC 2.4.2.17). Catalysed by ATP phosphoribosyltransferase: IGS74_06700; ATP phosphoribosyltransferase regulatory subunit: IGS74_06695.
2. 1-(5-Phospho-D-ribosyl)-ATP => Phosphoribosyl-AMP. 1-(5-Phospho-D-ribosyl)-ATP + H2O <=> Phosphoribosyl-AMP + Diphosphate (R04035, EC 3.6.1.31). Catalysed by phosphoribosyl-ATP pyrophosphohydrolase: IGS74_02430.
3. Phosphoribosyl-AMP => 5-(5-Phospho-D-ribosylaminoformimino)-1-(5-phosphoribosyl)-imidazole-4-carboxamide. Phosphoribosyl-AMP + H2O <=> 5-(5-Phospho-D-ribosylaminoformimino)-1-(5-phosphoribosyl)-imidazole-4-carboxamide (R04037, EC 3.5.4.19). Catalysed by phosphoribosyl-AMP cyclohydrolase: hisI (IGS74_14475).
4. 5-(5-Phospho-D-ribosylaminoformimino)-1-(5-phosphoribosyl)-imidazole-4-carboxamide <=> N-(5'-Phospho-D-1'-ribulosylformimino)-5-amino-1-(5''-phospho-D-ribosyl)-4-imidazolecarboxamide (R04640, EC 5.3.1.16). Catalysed by phosphoribosylformimino-5-aminoimidazole carboxamide ribotide isomerase: hisA (IGS74_02440), IGS74_05760.
5. N-(5'-Phospho-D-1'-ribulosylformimino)-5-amino-1-(5''-phospho-D-ribosyl)-4-imidazolecarboxamide => D-erythro-1-(Imidazol-4-yl)glycerol 3-phosphate. N-(5'-Phospho-D-1'-ribulosylformimino)-5-amino-1-(5''-phospho-D-ribosyl)-4-imidazolecarboxamide + L-Glutamine <=> D-erythro-1-(Imidazol-4-yl)glycerol 3-phosphate + 1-(5'-Phosphoribosyl)-5-amino-4-imidazolecarboxamide + L-Glutamate (R04558, EC 4.3.2.10). Catalysed by imidazole glycerol-phosphate synthase subunit HisF: hisF (IGS74_02435); imidazole glycerol-phosphate synthase subunit HisH: hisH (IGS74_02445).
6. D-erythro-1-(Imidazol-4-yl)glycerol 3-phosphate => 3-(Imidazol-4-yl)-2-oxopropyl phosphate. D-erythro-1-(Imidazol-4-yl)glycerol 3-phosphate <=> 3-(Imidazol-4-yl)-2-oxopropyl phosphate + H2O (R03457, EC 4.2.1.19). Catalysed by imidazoleglycerol-phosphate dehydratase: hisB (IGS74_02455).
7. 3-(Imidazol-4-yl)-2-oxopropyl phosphate => L-Histidinol phosphate. L-Histidinol phosphate + 2-Oxoglutarate <=> 3-(Imidazol-4-yl)-2-oxopropyl phosphate + L-Glutamate (R03243, EC 2.6.1.9). Catalysed by histidinol-phosphate aminotransferase: IGS74_04175, IGS74_15640.
8. L-Histidinol phosphate => L-Histidinol. L-Histidinol phosphate + H2O <=> L-Histidinol + Orthophosphate (R03013, EC 3.1.3.15). Catalysed by histidinol-phosphatase: hisN (IGS74_09015), hisN (IGS74_09100).
9. L-Histidinol => L-Histidinal. L-Histidinol + NAD+ <=> L-Histidinal + NADH + H+ (R03012, EC 1.1.1.23). Catalysed by histidinol dehydrogenase: hisD (IGS74_16180), hisD (IGS74_18780).
10. L-Histidinal => L-Histidine. L-Histidinal + H2O + NAD+ <=> L-Histidine + NADH + H+ (R01163, EC 1.1.1.23). Catalysed by histidinol dehydrogenase: hisD.

## Shikimate pathway, phosphoenolpyruvate + erythrose-4P => chorismate (module M00022, complete in this genome)
1. Phosphoenolpyruvate + D-Erythrose 4-phosphate => 2-Dehydro-3-deoxy-D-arabino-heptonate 7-phosphate. Phosphoenolpyruvate + D-Erythrose 4-phosphate + H2O <=> 2-Dehydro-3-deoxy-D-arabino-heptonate 7-phosphate + Orthophosphate (R01826, EC 2.5.1.54). Catalysed by 3-deoxy-7-phosphoheptulonate synthase: IGS74_14080.
2. 2-Dehydro-3-deoxy-D-arabino-heptonate 7-phosphate => 3-Dehydroquinate. 2-Dehydro-3-deoxy-D-arabino-heptonate 7-phosphate <=> 3-Dehydroquinate + Orthophosphate (R03083, EC 4.2.3.4). Catalysed by 3-dehydroquinate synthase: IGS74_04255.
3. 3-Dehydroquinate => 3-Dehydroshikimate. 3-Dehydroquinate <=> 3-Dehydroshikimate + H2O (R03084, EC 4.2.1.10). Catalysed by 3-dehydroquinate dehydratase II: aroQ (IGS74_03385).
4. 3-Dehydroshikimate => Shikimate. Shikimate + NADP+ <=> 3-Dehydroshikimate + NADPH + H+ (R02413, EC 1.1.1.25). Catalysed by shikimate dehydrogenase: IGS74_02045.
5. Shikimate => Shikimate 3-phosphate. ATP + Shikimate <=> ADP + Shikimate 3-phosphate (R02412, EC 2.7.1.71). Catalysed by shikimate kinase: IGS74_04260.
6. Shikimate 3-phosphate => 5-O-(1-Carboxyvinyl)-3-phosphoshikimate. Phosphoenolpyruvate + Shikimate 3-phosphate <=> Orthophosphate + 5-O-(1-Carboxyvinyl)-3-phosphoshikimate (R03460, EC 2.5.1.19). Catalysed by 3-phosphoshikimate 1-carboxyvinyltransferase: aroA (IGS74_02475).
7. 5-O-(1-Carboxyvinyl)-3-phosphoshikimate => Chorismate. 5-O-(1-Carboxyvinyl)-3-phosphoshikimate <=> Chorismate + Orthophosphate (R01714, EC 4.2.3.5). Catalysed by chorismate synthase: aroC (IGS74_08435).

## Tryptophan biosynthesis, chorismate => tryptophan (module M00023, complete in this genome)
1. Chorismate => Anthranilate. Chorismate + Ammonia <=> Anthranilate + Pyruvate + H2O (R00985, EC 4.1.3.27). Catalysed by anthranilate synthase: IGS74_17660. Alternatively: Chorismate + L-Glutamine <=> Anthranilate + Pyruvate + L-Glutamate (R00986, EC 4.1.3.27). Catalysed by anthranilate synthase: IGS74_17660.
2. Anthranilate => N-(5-Phospho-D-ribosyl)anthranilate. N-(5-Phospho-D-ribosyl)anthranilate + Diphosphate <=> Anthranilate + 5-Phospho-alpha-D-ribose 1-diphosphate (R01073, EC 2.4.2.18). Catalysed by anthranilate phosphoribosyltransferase: trpD (IGS74_13065).
3. N-(5-Phospho-D-ribosyl)anthranilate <=> 1-(2-Carboxyphenylamino)-1-deoxy-D-ribulose 5-phosphate (R03509, EC 5.3.1.24). Catalysed by phosphoribosylanthranilate isomerase: IGS74_02700.
4. 1-(2-Carboxyphenylamino)-1-deoxy-D-ribulose 5-phosphate => Indoleglycerol phosphate. 1-(2-Carboxyphenylamino)-1-deoxy-D-ribulose 5-phosphate <=> Indoleglycerol phosphate + CO2 + H2O (R03508, EC 4.1.1.48). Catalysed by indole-3-glycerol phosphate synthase: trpC (IGS74_13070).
5. Indoleglycerol phosphate => L-Tryptophan. L-Serine + Indoleglycerol phosphate <=> L-Tryptophan + D-Glyceraldehyde 3-phosphate + H2O (R02722, EC 4.2.1.20). Catalysed by tryptophan synthase alpha chain: IGS74_02690; tryptophan synthase beta chain: trpB (IGS74_02695).

## Ornithine biosynthesis, glutamate => ornithine (module M00028, complete in this genome)
1. L-Glutamate => N-Acetyl-L-glutamate. Acetyl-CoA + L-Glutamate <=> CoA + N-Acetyl-L-glutamate (R00259, EC 2.3.1.1). Catalysed by glutamate N-acetyltransferase / amino-acid N-acetyltransferase: argJ (IGS74_04305).
2. N-Acetyl-L-glutamate => N-Acetyl-L-glutamate 5-phosphate. ATP + N-Acetyl-L-glutamate <=> ADP + N-Acetyl-L-glutamate 5-phosphate (R02649, EC 2.7.2.8). Catalysed by acetylglutamate kinase: argB (IGS74_07860).
3. N-Acetyl-L-glutamate 5-phosphate => N-Acetyl-L-glutamate 5-semialdehyde. N-Acetyl-L-glutamate 5-semialdehyde + Orthophosphate + NADP+ <=> N-Acetyl-L-glutamate 5-phosphate + NADPH + H+ (R03443, EC 1.2.1.38). Catalysed by N-acetyl-gamma-glutamyl-phosphate reductase: argC (IGS74_14585).
4. N-Acetyl-L-glutamate 5-semialdehyde => N-Acetylornithine. N-Acetylornithine + 2-Oxoglutarate <=> N-Acetyl-L-glutamate 5-semialdehyde + L-Glutamate (R02283, EC 2.6.1.11). Catalysed by acetylornithine/N-succinyldiaminopimelate aminotransferase: IGS74_08115.
5. N-Acetylornithine => L-Ornithine. N-Acetylornithine + H2O <=> Acetate + L-Ornithine (R00669, EC 3.5.1.16). Catalysed by acetylornithine deacetylase: argE (IGS74_02895), IGS74_12320. Alternatively: N-Acetylornithine + L-Glutamate <=> L-Ornithine + N-Acetyl-L-glutamate (R02282, EC 2.3.1.35). Catalysed by glutamate N-acetyltransferase / amino-acid N-acetyltransferase: argJ.

## Glycolysis, core module involving three-carbon compounds (module M00002, complete in this genome)
1. Glycerone phosphate <=> D-Glyceraldehyde 3-phosphate. D-Glyceraldehyde 3-phosphate <=> Glycerone phosphate (R01015, EC 5.3.1.1). Catalysed by triosephosphate isomerase (TIM): IGS74_13055.
2. D-Glyceraldehyde 3-phosphate <=> 3-Phospho-D-glyceroyl phosphate. D-Glyceraldehyde 3-phosphate + Orthophosphate + NAD+ <=> 3-Phospho-D-glyceroyl phosphate + NADH + H+ (R01061, EC 1.2.1.12). Catalysed by glyceraldehyde 3-phosphate dehydrogenase (phosphorylating): gap (IGS74_16625).
3. 3-Phospho-D-glyceroyl phosphate <=> 3-Phospho-D-glycerate. ATP + 3-Phospho-D-glycerate <=> ADP + 3-Phospho-D-glyceroyl phosphate (R01512, EC 2.7.2.3). Catalysed by phosphoglycerate kinase: IGS74_16635.
4. 3-Phospho-D-glycerate <=> 2-Phospho-D-glycerate. 2-Phospho-D-glycerate <=> 3-Phospho-D-glycerate (R01518, EC 5.4.2.11). Catalysed by 2,3-bisphosphoglycerate-dependent phosphoglycerate mutase: IGS74_19605.
5. 2-Phospho-D-glycerate <=> Phosphoenolpyruvate. 2-Phospho-D-glycerate <=> Phosphoenolpyruvate + H2O (R00658, EC 4.2.1.11). Catalysed by enolase 1/2/3: eno (IGS74_13020).
6. Phosphoenolpyruvate => Pyruvate. ATP + Pyruvate <=> ADP + Phosphoenolpyruvate (R00200, EC 2.7.1.40). Catalysed by pyruvate kinase: pyk (IGS74_08035).

## Threonine biosynthesis, aspartate => homoserine => threonine (module M00018, complete in this genome)
1. L-Aspartate => 4-Phospho-L-aspartate. Reaction R00480 (IGS74_18330), as in step 1 of module M00016.
2. 4-Phospho-L-aspartate => L-Aspartate 4-semialdehyde. Reaction R02291 (IGS74_02285), as in step 2 of module M00016.
3. L-Aspartate 4-semialdehyde => L-Homoserine. L-Homoserine + NAD+ <=> L-Aspartate 4-semialdehyde + NADH + H+ (R01773, EC 1.1.1.3). Catalysed by homoserine dehydrogenase: IGS74_15200. Alternatively: L-Homoserine + NADP+ <=> L-Aspartate 4-semialdehyde + NADPH + H+ (R01775, EC 1.1.1.3). Catalysed by homoserine dehydrogenase: IGS74_15200.
4. L-Homoserine => O-Phospho-L-homoserine. ATP + L-Homoserine <=> ADP + O-Phospho-L-homoserine (R01771, EC 2.7.1.39). Catalysed by homoserine kinase type II: IGS74_08525.
5. O-Phospho-L-homoserine => L-Threonine. O-Phospho-L-homoserine + H2O <=> L-Threonine + Orthophosphate (R01466, EC 4.2.3.1). Catalysed by threonine synthase: IGS74_08565.

## Pentose phosphate pathway, non-oxidative phase, fructose-6P => ribose-5P (module M00007, complete in this genome)
1. D-Fructose 6-phosphate + D-Glyceraldehyde 3-phosphate <=> D-Erythrose 4-phosphate + D-Xylulose 5-phosphate (R01067, EC 2.2.1.1). Catalysed by transketolase: tkt (IGS74_06980).
2. D-Erythrose 4-phosphate + D-Fructose 6-phosphate <=> Sedoheptulose 7-phosphate + D-Glyceraldehyde 3-phosphate. Sedoheptulose 7-phosphate + D-Glyceraldehyde 3-phosphate <=> D-Erythrose 4-phosphate + D-Fructose 6-phosphate (R08575, EC 2.2.1.2). Catalysed by transaldolase: tal (IGS74_02395).
3. Sedoheptulose 7-phosphate + D-Glyceraldehyde 3-phosphate <=> D-Ribose 5-phosphate + D-Xylulose 5-phosphate (R01641, EC 2.2.1.1). Catalysed by transketolase: tkt.
4. D-Xylulose 5-phosphate <=> D-Ribulose 5-phosphate. D-Ribulose 5-phosphate <=> D-Xylulose 5-phosphate (R01529, EC 5.1.3.1). Catalysed by ribulose-phosphate 3-epimerase: IGS74_07195.
5. D-Ribulose 5-phosphate <=> D-Ribose 5-phosphate. D-Ribose 5-phosphate <=> D-Ribulose 5-phosphate (R01056, EC 5.3.1.6). Catalysed by ribose 5-phosphate isomerase A: rpiA (IGS74_14100); ribose 5-phosphate isomerase B: rpiB (IGS74_12820).

## Serine biosynthesis, glycerate-3P => serine (module M00020, complete in this genome)
1. 3-Phospho-D-glycerate <=> 3-Phosphonooxypyruvate. 3-Phospho-D-glycerate + NAD+ <=> 3-Phosphonooxypyruvate + NADH + H+ (R01513, EC 1.1.1.95). Catalysed by D-3-phosphoglycerate dehydrogenase / 2-oxoglutarate reductase: IGS74_00380, IGS74_08355, IGS74_16505.
2. 3-Phosphonooxypyruvate <=> O-Phospho-L-serine. O-Phospho-L-serine + 2-Oxoglutarate <=> 3-Phosphonooxypyruvate + L-Glutamate (R04173, EC 2.6.1.52). Catalysed by phosphoserine aminotransferase: IGS74_16510.
3. O-Phospho-L-serine => L-Serine. O-Phospho-L-serine + H2O <=> L-Serine + Orthophosphate (R00582, EC 3.1.3.3). Catalysed by phosphoserine phosphatase: serB (IGS74_16890).

## Citrate cycle, first carbon oxidation, oxaloacetate => 2-oxoglutarate (module M00010, complete in this genome)
1. Oxaloacetate + Acetyl-CoA => Citrate. Citrate + CoA <=> Acetyl-CoA + H2O + Oxaloacetate (R00351, EC 2.3.3.1). Catalysed by citrate synthase: gltA (IGS74_13100).
2. Citrate => Isocitrate. Citrate <=> cis-Aconitate + H2O (R01325, EC 4.2.1.3). Catalysed by aconitate hydratase A / 2-methylisocitrate dehydratase: acnA (IGS74_04725). Then: Isocitrate <=> cis-Aconitate + H2O (R01900, EC 4.2.1.3). Catalysed by aconitate hydratase A / 2-methylisocitrate dehydratase: acnA. Alternatively: Citrate <=> Isocitrate (R01324, EC 4.2.1.3). Catalysed by aconitate hydratase A / 2-methylisocitrate dehydratase: acnA.
3. Isocitrate => 2-Oxoglutarate. Isocitrate + NADP+ <=> Oxalosuccinate + NADPH + H+ (R01899, EC 1.1.1.42). Catalysed by isocitrate dehydrogenase: IGS74_15375. Then: Oxalosuccinate <=> 2-Oxoglutarate + CO2 (R00268, EC 1.1.1.42). Catalysed by isocitrate dehydrogenase: IGS74_15375. Alternatively: Isocitrate + NADP+ <=> 2-Oxoglutarate + CO2 + NADPH + H+ (R00267, EC 1.1.1.42). Catalysed by isocitrate dehydrogenase: IGS74_15375.

## Proline biosynthesis, glutamate => proline (module M00015, complete in this genome)
1. L-Glutamate => L-Glutamyl 5-phosphate. ATP + L-Glutamate <=> ADP + L-Glutamyl 5-phosphate (R00239, EC 2.7.2.11). Catalysed by glutamate 5-kinase: IGS74_04975.
2. L-Glutamyl 5-phosphate => L-Glutamate 5-semialdehyde. L-Glutamate 5-semialdehyde + Orthophosphate + NADP+ <=> L-Glutamyl 5-phosphate + NADPH + H+ (R03313, EC 1.2.1.41). Catalysed by glutamate-5-semialdehyde dehydrogenase: IGS74_04970.
3. L-Glutamate 5-semialdehyde => (S)-1-Pyrroline-5-carboxylate. L-Glutamate 5-semialdehyde <=> (S)-1-Pyrroline-5-carboxylate + H2O (R03314). Non-enzymatic.
4. (S)-1-Pyrroline-5-carboxylate => L-Proline. L-Proline + NADP+ <=> (S)-1-Pyrroline-5-carboxylate + NADPH + H+ (R01251, EC 1.5.1.2). Catalysed by pyrroline-5-carboxylate reductase: IGS74_06215.

## Arginine biosynthesis, ornithine => arginine (module M00844, complete in this genome)
1. Carbamoyl phosphate + L-Ornithine => L-Citrulline. Carbamoyl phosphate + L-Ornithine <=> Orthophosphate + L-Citrulline (R01398, EC 2.1.3.3). Catalysed by ornithine carbamoyltransferase: argF (IGS74_08120).
2. L-Citrulline + L-Aspartate => N-(L-Arginino)succinate. ATP + L-Citrulline + L-Aspartate <=> AMP + Diphosphate + N-(L-Arginino)succinate (R01954, EC 6.3.4.5). Catalysed by argininosuccinate synthase: IGS74_04650.
3. N-(L-Arginino)succinate => L-Arginine + Fumarate. N-(L-Arginino)succinate <=> Fumarate + L-Arginine (R01086, EC 4.3.2.1). Catalysed by argininosuccinate lyase: argH (IGS74_05545), IGS74_12385.

## Methionine biosynthesis, aspartate => homoserine => methionine (module M00017, partly present)
1. L-Aspartate => 4-Phospho-L-aspartate. Reaction R00480 (IGS74_18330), as in step 1 of module M00016.
2. 4-Phospho-L-aspartate => L-Aspartate 4-semialdehyde. Reaction R02291 (IGS74_02285), as in step 2 of module M00016.
3. L-Aspartate 4-semialdehyde => L-Homoserine. Reaction R01773 (IGS74_15200), as in step 3 of module M00018. Alternatively: Reaction R01775 (IGS74_15200), as in step 3 of module M00018.
4. L-Homoserine => O-Succinyl-L-homoserine. Succinyl-CoA + L-Homoserine <=> CoA + O-Succinyl-L-homoserine (R01777, EC 2.3.1.46). Catalysed by homoserine O-acetyltransferase/O-succinyltransferase: IGS74_04185.
5. O-Succinyl-L-homoserine => L-Cystathionine. Reaction R03260. No gene is listed for this step.
6. From the product of step 3: L-Homoserine => O-Phospho-L-homoserine. Reaction R01771 (IGS74_08525), as in step 4 of module M00018.
7. O-Phospho-L-homoserine => L-Cystathionine. Reaction R13363. No gene is listed for this step.
8. L-Cystathionine => L-Homocysteine. L-Cystathionine + H2O <=> L-Homocysteine + Ammonia + Pyruvate (R01286, EC 4.4.1.13). Catalysed by cysteine-S-conjugate beta-lyase: metC (IGS74_14555).
9. L-Homocysteine => L-Methionine. 5-Methyltetrahydrofolate + L-Homocysteine <=> Tetrahydrofolate + L-Methionine (R00946, EC 2.1.1.13). Catalysed by 5-methyltetrahydrofolate--homocysteine methyltransferase: metH (IGS74_07165). Alternatively: 5-Methyltetrahydropteroyltri-L-glutamate + L-Homocysteine <=> Tetrahydropteroyltri-L-glutamate + L-Methionine (R04405, EC 2.1.1.14). Catalysed by 5-methyltetrahydropteroyltriglutamate--homocysteine methyltransferase: IGS74_16155.

## Phenylalanine biosynthesis, chorismate => phenylpyruvate => phenylalanine (module M00024, partly present)
1. Chorismate <=> Prephenate (R01715, EC 5.4.99.5). Catalysed by chorismate mutase: IGS74_03315; chorismate mutase / prephenate dehydratase: pheA (IGS74_04180).
2. Prephenate => Phenylpyruvate. Prephenate <=> Phenylpyruvate + H2O + CO2 (R01373, EC 4.2.1.51). Catalysed by prephenate dehydratase: IGS74_07750; chorismate mutase / prephenate dehydratase: pheA.
3. Phenylpyruvate => L-Phenylalanine. L-Phenylalanine + 2-Oxoglutarate <=> Phenylpyruvate + L-Glutamate (R00694, EC 2.6.1.1, 2.6.1.9). Catalysed by aspartate aminotransferase: IGS74_06290; histidinol-phosphate aminotransferase: IGS74_04175, IGS74_15640.

## Isoleucine biosynthesis, pyruvate => 2-oxobutanoate (module M00535, partly present)
1. Pyruvate => (R)-2-Methylmalate. Reaction R07399. No gene is listed for this step.
2. (R)-2-Methylmalate => 2-Methylmaleate. (R)-2-Methylmalate <=> 2-Methylmaleate + H2O (R03896, EC 4.2.1.35). Catalysed by 3-isopropylmalate/(R)-2-methylmalate dehydratase large subunit: leuC (IGS74_04835); 3-isopropylmalate/(R)-2-methylmalate dehydratase small subunit: leuD (IGS74_02300).
3. 2-Methylmaleate => D-erythro-3-Methylmalate. 2-Methylmaleate + H2O <=> D-erythro-3-Methylmalate (R03898, EC 4.2.1.35). Catalysed by 3-isopropylmalate/(R)-2-methylmalate dehydratase large subunit: leuC; 3-isopropylmalate/(R)-2-methylmalate dehydratase small subunit: leuD.
4. D-erythro-3-Methylmalate => 2-Oxobutanoate. 2-Oxobutanoate + CO2 + NADH + H+ <=> D-erythro-3-Methylmalate + NAD+ (R00994, EC 1.1.1.85). Catalysed by 3-isopropylmalate dehydrogenase: leuB (IGS74_02295), IGS74_16380.

## Further reactions
N-Acetyl-L-citrulline => L-Citrulline. N-Acetyl-L-citrulline + H2O <=> Acetate + L-Citrulline (R09107, EC 3.5.1.16). Catalysed by acetylornithine deacetylase: argE, IGS74_12320.
L-Threonine => 2-Oxobutanoate. L-Threonine <=> 2-Oxobutanoate + Ammonia (R00996, EC 4.3.1.19). Catalysed by threonine dehydratase: eutB (IGS74_01725), IGS74_03100, ilvA (IGS74_13900).
L-Methionine => S-Adenosyl-L-methionine. Orthophosphate + Diphosphate + S-Adenosyl-L-methionine <=> ATP + L-Methionine + H2O (R00177, EC 2.5.1.6). Catalysed by S-adenosylmethionine synthetase: IGS74_05485.
S-Adenosyl-L-homocysteine => S-Ribosyl-L-homocysteine. S-Adenosyl-L-homocysteine + H2O <=> S-Ribosyl-L-homocysteine + Adenine (R00194, EC 3.2.2.9). Catalysed by adenosylhomocysteine nucleosidase: IGS74_03580.
D-arabino-Hex-3-ulose 6-phosphate <=> D-Fructose 6-phosphate (R05339, EC 5.3.1.27). Catalysed by 6-phospho-3-hexuloisomerase: IGS74_06075.
D-Fructose 1,6-bisphosphate <=> D-Glyceraldehyde 3-phosphate. D-Fructose 1,6-bisphosphate <=> Glycerone phosphate + D-Glyceraldehyde 3-phosphate (R01068, EC 4.1.2.13). Catalysed by fructose-bisphosphate aldolase, class II: IGS74_07215, IGS74_12665; fructose-bisphosphate aldolase, class I: IGS74_07385.
Prephenate => 3-(4-Hydroxyphenyl)pyruvate. Prephenate + NAD+ <=> 3-(4-Hydroxyphenyl)pyruvate + CO2 + NADH + H+ (R01728, EC 1.3.1.12). Catalysed by cyclohexadieny/prephenate dehydrogenase: IGS74_04170.
3-(4-Hydroxyphenyl)pyruvate => L-Tyrosine. L-Tyrosine + 2-Oxoglutarate <=> 3-(4-Hydroxyphenyl)pyruvate + L-Glutamate (R00734, EC 2.6.1.1, 2.6.1.9). Catalysed by aspartate aminotransferase: IGS74_06290; histidinol-phosphate aminotransferase: IGS74_04175, IGS74_15640.
L-Arogenate => L-Tyrosine. L-Arogenate + NAD+ <=> L-Tyrosine + CO2 + NADH + H+ (R00732, EC 1.3.1.43). Catalysed by cyclohexadieny/prephenate dehydrogenase: IGS74_04170.
L-Arogenate => L-Phenylalanine. L-Arogenate <=> L-Phenylalanine + H2O + CO2 (R00691, EC 4.2.1.51). Catalysed by prephenate dehydratase: IGS74_07750; chorismate mutase / prephenate dehydratase: pheA.
L-Serine => O-Acetyl-L-serine. L-Serine + Acetyl-CoA <=> O-Acetyl-L-serine + CoA (R00586, EC 2.3.1.30). Catalysed by serine O-acetyltransferase: cysE (IGS74_14505), IGS74_15130.
D-Ribose 5-phosphate => 5-Phospho-alpha-D-ribose 1-diphosphate. ATP + D-Ribose 5-phosphate <=> AMP + 5-Phospho-alpha-D-ribose 1-diphosphate (R01049, EC 2.7.6.1). Catalysed by ribose-phosphate pyrophosphokinase: IGS74_06180.
Pyruvate => Oxaloacetate. ATP + Pyruvate + HCO3- <=> ADP + Orthophosphate + Oxaloacetate (R00344, EC 6.4.1.1). Catalysed by pyruvate carboxylase: pyc (IGS74_18605).
3-Methyl-2-oxobutanoic acid => alpha-Isopropylmalate. alpha-Isopropylmalate + CoA <=> Acetyl-CoA + 3-Methyl-2-oxobutanoic acid + H2O (R01213, EC 2.3.3.13). Catalysed by 2-isopropylmalate synthase: leuA (IGS74_17650).
alpha-Isopropylmalate => (2R,3S)-3-Isopropylmalate. (2R,3S)-3-Isopropylmalate <=> alpha-Isopropylmalate (R10170, EC 4.2.1.33). Catalysed by 3-isopropylmalate/(R)-2-methylmalate dehydratase large subunit: leuC; 3-isopropylmalate/(R)-2-methylmalate dehydratase small subunit: leuD.
(2R,3S)-3-Isopropylmalate => 4-Methyl-2-oxopentanoate. (2R,3S)-3-Isopropylmalate + NAD+ <=> 4-Methyl-2-oxopentanoate + CO2 + NADH + H+ (R10052, EC 1.1.1.85). Catalysed by 3-isopropylmalate dehydrogenase: leuB, IGS74_16380.
L-Aspartate <=> Oxaloacetate. L-Aspartate + 2-Oxoglutarate <=> Oxaloacetate + L-Glutamate (R00355, EC 2.6.1.1). Catalysed by aspartate aminotransferase: IGS74_06290.
L-Aspartate => L-Alanine. L-Aspartate <=> L-Alanine + CO2 (R00397, EC 4.1.1.12). Catalysed by aspartate 4-decarboxylase: IGS74_01595.
L-Aspartate => L-Asparagine. ATP + L-Aspartate + L-Glutamine + H2O <=> AMP + Diphosphate + L-Asparagine + L-Glutamate (R00578, EC 6.3.5.4). Catalysed by asparagine synthase (glutamine-hydrolysing): IGS74_08665.
L-Glutamate => L-Glutamine. ATP + L-Glutamate + Ammonia <=> ADP + Orthophosphate + L-Glutamine (R00253, EC 6.3.1.2). Catalysed by glutamine synthetase: IGS74_06340, glnA (IGS74_11115).
L-Glutamine => L-Glutamate. 2 L-Glutamate + NADP+ <=> L-Glutamine + 2-Oxoglutarate + NADPH + H+ (R00114, EC 1.4.1.13). Catalysed by glutamate synthase (NADPH) large chain: gltB (IGS74_09135); glutamate synthase (NADPH) small chain: IGS74_09140.
L-Threonine <=> Glycine. L-Threonine <=> Glycine + Acetaldehyde (R00751, EC 4.1.2.48). Catalysed by threonine aldolase: IGS74_09130.
Glycine <=> L-Serine. 5,10-Methylenetetrahydrofolate + Glycine + H2O <=> Tetrahydrofolate + L-Serine (R00945, EC 2.1.2.1). Catalysed by glycine hydroxymethyltransferase: IGS74_10665.
L-Serine => Pyruvate. L-Serine <=> Pyruvate + Ammonia (R00220, EC 4.3.1.17, 4.3.1.19). Catalysed by L-serine dehydratase: IGS74_09285; threonine dehydratase: eutB, IGS74_03100, ilvA.
(S)-1-Pyrroline-5-carboxylate => L-Proline. L-Proline + NAD+ <=> (S)-1-Pyrroline-5-carboxylate + NADH + H+ (R01248, EC 1.5.1.2). Catalysed by pyrroline-5-carboxylate reductase: IGS74_06215.
L-Histidinol => L-Histidine. L-Histidinol + 2 NAD+ + H2O <=> L-Histidine + 2 NADH + 2 H+ (R01158, EC 1.1.1.23). Catalysed by histidinol dehydrogenase: hisD.
L-Leucine <=> 4-Methyl-2-oxopentanoate. L-Leucine + 2-Oxoglutarate <=> 4-Methyl-2-oxopentanoate + L-Glutamate (R01090, EC 2.6.1.42). Catalysed by branched-chain amino acid aminotransferase: IGS74_06240, IGS74_07480.

## Modules complete in this genome
Valine/isoleucine biosynthesis, pyruvate => valine / 2-oxobutanoate => isoleucine (M00019)
Serine biosynthesis, glycerate-3P => serine (M00020)
Cysteine biosynthesis, serine => cysteine (M00021)
Shikimate pathway, phosphoenolpyruvate + erythrose-4P => chorismate (M00022)
Tryptophan biosynthesis, chorismate => tryptophan (M00023)
Histidine biosynthesis, PRPP => histidine (M00026)
Ornithine biosynthesis, glutamate => ornithine (M00028)
Citrate cycle, first carbon oxidation, oxaloacetate => 2-oxoglutarate (M00010)
Glycolysis, core module involving three-carbon compounds (M00002)
PRPP biosynthesis, ribose-5P => PRPP (M00005)
Pentose phosphate pathway, non-oxidative phase, fructose-6P => ribose-5P (M00007)
Proline biosynthesis, glutamate => proline (M00015)
Lysine biosynthesis, succinyl-DAP pathway, aspartate => lysine (M00016)
Threonine biosynthesis, aspartate => homoserine => threonine (M00018)
Isoleucine biosynthesis, threonine => 2-oxobutanoate => isoleucine (M00570)
Leucine biosynthesis, 2-oxoisovalerate => 2-oxoisocaproate (M00432)
Arginine biosynthesis, ornithine => arginine (M00844)
